Purine and Pyrimidine Biosynthesis in an organism or community that the file does not name
Subsystem of SRR9206427.asm1 (Gibbons-Lab/2021_microbiome_course_data), a genome-scale metabolic model of an organism or community that the file does not name. It holds 29 reactions and 30 genes.
The model file names no subsystems; reactions are grouped by the subsystem or pathway that their identifiers have in BiGG, VMH, KEGG or MetaCyc, so a group may be only a fragment of its pathway.

- L-Aspartate + GTP + IMP => N6-(1,2-Dicarboxyethyl)-AMP + GDP + 2 H+ + Phosphate in the cytosol. Adenylosuccinate synthase (EC 6.3.4.4), encoded by k141_262_16. Rhea 15753, 15754; KEGG R01135; MetaNetX MNXR95495.
- N6-(1,2-Dicarboxyethyl)-AMP <=> AMP + Fumarate in the cytosol. Adenylsuccinate lyase (EC 4.3.2.2), encoded by k141_144_39. Rhea 16853, 16854; KEGG R01083; MetaNetX MNXR95493.
- (S)-2-[5-Amino-1-(5-phospho-D-ribosyl)imidazole-4-carboxamido]succinate <=> 5-Amino-1-(5-Phospho-D-ribosyl)imidazole-4-carboxamide + Fumarate in the cytosol. Adenylosuccinate lyase (EC 4.3.2.2), encoded by k141_144_39. Rhea 23920, 23921; KEGG R04559; MetaNetX MNXR108966.
- 10-Formyltetrahydrofolate + 5-Amino-1-(5-Phospho-D-ribosyl)imidazole-4-carboxamide <=> 5-Formamido-1-(5-phospho-D-ribosyl)imidazole-4-carboxamide + 5,6,7,8-Tetrahydrofolate in the cytosol. Phosphoribosylaminoimidazolecarboxamide formyltransferase (EC 2.1.2.3), encoded by k141_183_189 or k141_225_7. Rhea 22192, 22193; KEGG R04560; MetaNetX MNXR95639.
- H2O + IMP <=> 5-Formamido-1-(5-phospho-D-ribosyl)imidazole-4-carboxamide in the cytosol. IMP cyclohydrolase (EC 2.1.2.3, 3.5.4.10), encoded by k141_183_189 or k141_225_7. Rhea 18445, 18446; KEGG R01127; MetaNetX MNXR100783.
- 10-Formyltetrahydrofolate + N1-(5-Phospho-D-ribosyl)glycinamide <=> N2-Formyl-N1-(5-phospho-D-ribosyl)glycinamide + H+ + 5,6,7,8-Tetrahydrofolate in the cytosol. Phosphoribosylglycinamide formyltransferase (EC 2.1.2.2), encoded by k141_128_27 or k141_277_174 or k141_277_72 or k141_302_168. Rhea 15053, 15054; KEGG R04325; MetaNetX MNXR99623.
- ATP + N2-Formyl-N1-(5-phospho-D-ribosyl)glycinamide + L-Glutamine + H2O => ADP + 2-(Formamido)-N1-(5-phospho-D-ribosyl)acetamidine + L-Glutamate + 2 H+ + Phosphate in the cytosol. Phosphoribosylformylglycinamidine synthase (EC 6.3.5.3), encoded by k141_311_7. Rhea 17129, 17130; MetaNetX MNXR138721.
- ATP + 2-(Formamido)-N1-(5-phospho-D-ribosyl)acetamidine => ADP + 5-amino-1-(5-phospho-D-ribosyl)imidazole + H+ + Phosphate in the cytosol. Phosphoribosylaminoimidazole synthase (EC 6.3.3.1), encoded by k141_277_72. Rhea 23032, 23033; MetaNetX MNXR138720.
- 5-amino-1-(5-phospho-D-ribosyl)imidazole + ATP + Bicarbonate => 5-phosphoribosyl-5-carboxyaminoimidazole + ADP + H+ + Phosphate in the cytosol. Phosphoribosylaminoimidazole carboxylase (EC 6.3.4.18), encoded by k141_266_28 or k141_302_168. Rhea 19317, 19318; MetaNetX MNXR95644.
- 5-amino-1-(5-phospho-D-ribosyl)imidazole-4-carboxylate <=> 5-phosphoribosyl-5-carboxyaminoimidazole in the cytosol. Phosphoribosylaminoimidazole carboxylase (mutase rxn) (EC 5.4.99.18), encoded by k141_266_28. Rhea 13193, 13194; KEGG R07405; MetaNetX MNXR95645.
- (S)-Dihydroorotate + Fumarate => Orotate + Succinate in the cytosol. Fumarate dependent DHORD (EC 1.3.98.1), encoded by k141_264_25 or k141_429_14. Rhea 30059, 30060; KEGG R01867; MetaNetX MNXR97425.
- Orotidine 5'-phosphate + Diphosphate <=> Orotate + 5-Phospho-alpha-D-ribose 1-diphosphate in the cytosol. Orotate phosphoribosyltransferase (EC 2.4.2.10), encoded by k141_183_120. Rhea 10380, 10381; KEGG R01870; MetaNetX MNXR102231.
- L-Glutamine + H2O + 5-Phospho-alpha-D-ribose 1-diphosphate => L-Glutamate + Diphosphate + 5-Phospho-beta-D-ribosylamine in the cytosol. Glutamine phosphoribosyldiphosphate amidotransferase (EC 2.4.2.14), encoded by k141_156_8 or k141_179_186. Rhea 14905, 14906; KEGG R01072; MetaNetX MNXR100287.
- ATP + Glycine + 5-Phospho-beta-D-ribosylamine <=> ADP + N1-(5-Phospho-D-ribosyl)glycinamide + H+ + Phosphate in the cytosol. Phosphoribosylglycinamide synthase (EC 6.3.4.13), encoded by k141_277_72. KEGG R04144; MetaNetX MNXR103139.
- ATP + Formate + N1-(5-Phospho-D-ribosyl)glycinamide => ADP + N2-Formyl-N1-(5-phospho-D-ribosyl)glycinamide + H+ + Phosphate in the cytosol. GAR transformylase-T (EC 2.1.2.-), encoded by k141_277_174 or k141_302_168. Rhea 24829, 24830; KEGG R06974; MetaNetX MNXR100042.
- L-Aspartate + Carbamoyl phosphate => N-Carbamoyl-L-aspartate + H+ + Phosphate in the cytosol. Aspartate carbamoyltransferase (EC 2.1.3.2), encoded by k141_156_6 or k141_334_5 or (k141_216_126 and k141_334_5) or (k141_334_4 and k141_334_5). Rhea 20013, 20014; KEGG R01397; MetaNetX MNXR96080.
- (S)-Dihydroorotate + H2O <=> N-Carbamoyl-L-aspartate + H+ in the cytosol. Dihydroorotase (EC 3.5.2.3), encoded by k141_156_6 or k141_216_126. Rhea 24296, 24297; KEGG R01993; MetaNetX MNXR97428.
- H2O + NAD+ + Uracil <=> Barbiturate + H+ + NADH in the cytosol. MNXR70450, no gene assigned.
- ATP + L-Glutamine + H2O + UTP => ADP + CTP + L-Glutamate + 2 H+ + Phosphate in the cytosol. CTP synthase (glutamine) (EC 6.3.4.2), encoded by k141_77_191. Rhea 26426, 26427; KEGG R00573; MetaNetX MNXR96945.
- (S)-Dihydroorotate + Ubiquinone-8 => Orotate + Ubiquinol-8 in the cytosol. Dihydoorotic acid dehydrogenase (quinone8), encoded by k141_429_13 or (k141_429_13 and k141_429_14). Rhea 28687, 28688; MetaNetX MNXR97418.
- (S)-Dihydroorotate + Menaquinone 8 => Menaquinol 8 + Orotate in the cytosol. Dihydroorotic acid (menaquinone-8), encoded by k141_429_13 and k141_429_14. Rhea 29199, 29200; MetaNetX MNXR97421.
- (S)-Dihydroorotate + O2 => Hydrogen peroxide + Orotate in the cytosol. Dihydoorotic acid dehydrogenase  irreversible (EC 1.3.99.11), encoded by k141_429_14 or (k141_429_13 and k141_429_14). Rhea 15441, 15442; MetaNetX MNXR97426.
- H2O + IMP + NAD+ => H+ + NADH + Xanthosine 5'-phosphate in the cytosol. IMP dehydrogenase (EC 1.1.1.205), encoded by k141_144_23. Rhea 11708, 11709; KEGG R01130; MetaNetX MNXR100830.
- ATP + Ammonium + Xanthosine 5'-phosphate => AMP + GMP + 2 H+ + Diphosphate in the cytosol. GMP synthase (EC 6.3.5.2), encoded by k141_333_9 or k141_479_2. Rhea 18301, 18302; KEGG R01230; MetaNetX MNXR100383.
- DATP + GMP <=> DADP + GDP in the cytosol. Guanylate kinase  GMPdATP (EC 2.7.4.8), encoded by k141_177_138. MetaNetX MNXR100145.
- ATP + L-Glutamine + H2O + Xanthosine 5'-phosphate => AMP + L-Glutamate + GMP + 2 H+ + Diphosphate in the cytosol. GMP synthase (EC 6.3.5.2), encoded by k141_333_9 or k141_479_2. Rhea 11680, 11681; KEGG R01231; MetaNetX MNXR100384.
- H+ + Orotidine 5'-phosphate => CO2 + UMP in the cytosol. Orotidine-5'-phosphate decarboxylase (EC 4.1.1.23), encoded by k141_479_65. Rhea 11596, 11597; KEGG R00965; MetaNetX MNXR102190.
- 5-amino-1-(5-phospho-D-ribosyl)imidazole-4-carboxylate + L-Aspartate + ATP => (S)-2-[5-Amino-1-(5-phospho-D-ribosyl)imidazole-4-carboxamido]succinate + ADP + H+ + Phosphate in the cytosol. Phosphoribosylaminoimidazolesuccinocarboxamide synthase (EC 6.3.2.6), encoded by k141_479_57. Rhea 22628, 22629; KEGG R04591; MetaNetX MNXR108987.
- Alpha-D-Ribose 5-phosphate + Uracil <=> H2O + Pseudouridine 5 phosphate in the cytosol. YUMP synthetase, encoded by k141_277_37 or (k141_144_40 and k141_183_100). MetaNetX MNXR103310.

Genes: k141_144_39, k141_262_16, k141_183_189, k141_225_7, k141_266_28, k141_302_168, k141_156_6, k141_334_5, k141_216_126, k141_334_4, k141_77_191, k141_429_13, k141_429_14, k141_264_25, k141_128_27, k141_277_174, k141_277_72, k141_177_138, k141_156_8, k141_179_186, k141_333_9, k141_479_2, k141_144_23, k141_479_65, k141_183_120, k141_479_57, k141_311_7, k141_277_37, k141_144_40, k141_183_100